iCBI665 (debolina27/UCYN-A-symbiosis-metabolic-modeling): Photosynthesis
Organism: an organism or community that the file does not name
6 reactions and 21 genes.
The model file names no subsystems; reactions are grouped by the subsystem or pathway that their identifiers have in BiGG, VMH, KEGG or MetaCyc, so a group may be only a fragment of its pathway.

1. cytochrome b6/f complex
   2 Oxidized plastocyanin [lumen] + Plastoquinol-9 [lumen] + 2 H+ [cytosol] → 2 Reduced plastocyanin [lumen] + Plastoquinone A [lumen] + 4 H+ [lumen]
   Genes: UCYN_04600 and UCYN_09680 and UCYN_04610 and UCYN_09690 and UCYN_02310 and UCYN_RS06160 and UCYN_06040

2. Cyclic Electron Flow
   Plastoquinone A [lumen] + 2 H+ [cytosol] + 2 Reduced ferredoxin_c [cytosol] → 2 Oxidized ferredoxin_c [cytosol] + Plastoquinol-9 [lumen]
   Genes: (UCYN_08310 and UCYN_05350) or (UCYN_12520 and UCYN_05350) or (UCYN_06240 and UCYN_05350) or (UCYN_12520 and UCYN_05350)

3. photosystem I (plastocyanin)
   2 Oxidized ferredoxin_c [cytosol] + 2 Reduced plastocyanin [lumen] + 2 Photosystem 1 photon_c [cytosol] → 2 Oxidized plastocyanin [lumen] + 2 Reduced ferredoxin_c [cytosol]
   Genes: UCYN_07110 and UCYN_07120 and UCYN_02540 and UCYN_02590 and UCYN_06320 and UCYN_06325 and UCYN_06830 and UCYN_05490 and UCYN_07490

4. mehler reaction (ferredoxin dependent), EC 1.6.3.2
   O2 + 2 H+ + 2 Reduced ferredoxin_c → 2 Oxidized ferredoxin_c + H2O2  (cytosol)
   Genes: UCYN_04350

5. photosystem I (ferrocytochrome)
   2 Oxidized ferredoxin_c [cytosol] + 2 Photosystem 1 photon_c [cytosol] + 2 Ferrocytochrome c6_l [lumen] → 2 Ferricytochrome c6_l [lumen] + 2 Reduced ferredoxin_c [cytosol]
   Genes: UCYN_07110 and UCYN_07120 and UCYN_02540 and UCYN_02590 and UCYN_06320 and UCYN_06325 and UCYN_06830 and UCYN_05490 and UCYN_07490

6. cytochrome c oxidase, synechocystis (2 protons)
   2 Reduced plastocyanin [lumen] + 4 H+ [cytosol] + 0.5 O2 [lumen] → H2O [lumen] + 2 Oxidized plastocyanin [lumen] + 2 H+ [lumen]

Genes: UCYN_04600, UCYN_09680, UCYN_04610, UCYN_09690, UCYN_02310, UCYN_RS06160, UCYN_06040, UCYN_07110, UCYN_07120, UCYN_02540, UCYN_02590, UCYN_06320, UCYN_06325, UCYN_06830, UCYN_05490, UCYN_07490, UCYN_08310, UCYN_05350, UCYN_12520, UCYN_06240, UCYN_04350